Cell wall in Bacillus subtilis subsp. subtilis str. 168
Subsystem of eh1_transposed_filled_constrained (YahyaFarooqi/AntiGEM), a genome-scale metabolic model of Bacillus subtilis subsp. subtilis str. 168. It holds 9 reactions and 13 genes.
The model file names no subsystems; reactions are grouped by the subsystem or pathway that their identifiers have in BiGG, VMH, KEGG or MetaCyc, so a group may be only a fragment of its pathway.

1. Lipoteichoic acid synthesis  n24   linked  glucose substituted (LIPO1S24_BS)
   2400 CDPglycerol + Diglucosyl 1 2 diacylglycerol + 2400 UDPglucose → 2400 CMP + 4800 H+ + Lipoteichoic acid n24 linked glucose substituted + 2400 UDP  (cytosol)
   MetaNetX MNXR143188

2. Lipoteichoic acid synthesis  n24   linked  N acetylglucosamine substituted (LIPO2S24_BS)
   2400 CDPglycerol + Diglucosyl 1 2 diacylglycerol + 2400 UDP-N-acetyl-D-glucosamine → 2400 CMP + 4800 H+ + Lipoteichoic acid n24 linked N acetyl D glucosamine + 2400 UDP  (cytosol)
   MetaNetX MNXR101086

3. Lipoteichoic acid synthesis  n24   linked  unsubstituted (LIPO4S24_BS)
   2400 CDPglycerol + Diglucosyl 1 2 diacylglycerol → 2400 CMP + 2400 H+ + Lipoteichoic acid n24 linked unsubstituted  (cytosol)
   MetaNetX MNXR101088

4. Lipoteichoic acid synthesis  n24   unliked  D alanine substituted (LIPO3S24_BS)
   2400 D-Alanine + 2400 ATP + 2400 CDPglycerol + Diglucosyl 1 2 diacylglycerol + 2400 H2O → 2400 AMP + 2400 CMP + 4800 H+ + Lipoteichoic acid n24 linked D alanine substituted + 2400 Diphosphate  (cytosol)
   Genes: dltA and dltB and dltC and dltD
   MetaNetX MNXR101087

5. Peptidoglycan subunit synthesis (PPTGS_BS)
   Undecaprenyl-diphospho-N-acetylmuramoyl-(N-acetylglucosamine)-L-ala-D-glu-meso-2,6-diaminopimeloyl-D-ala-D-ala → H+ + Peptidoglycan subunit of Bacillus subtilis + Undecaprenyl diphosphate  (cytosol)
   MetaNetX MNXR143307

6. Glycerol teichoic acid  n45   unlinked  unsubstituted (TECA1S45)
   45 CDPglycerol + UDP-N-acetyl-D-glucosamine + UDP-N-acetyl-D-mannosamine → 45 CMP + Glycerol teichoic acid n45 unlinked unsubstituted + 46 H+ + UDP + UMP  (cytosol)
   Genes: tagA and tagB and tagF and tagG and tagH and tagO
   MetaNetX MNXR143403

7. Minor teichoic acid synthesis  n30 (TECA4S_BS)
   30 H2O + 30 UDP N acetyl D galactosamine + 30 UDPglucose → 60 H+ + Minor teichoic acid acetylgalactosamine glucose phosphate n30 + 30 UDP + 30 UMP  (cytosol)
   Genes: ggaA and ggaB
   MetaNetX MNXR143409

8. Glycerol teichoic acid  n45   unlinked  D ala substituted (TECA2S45)
   45 D-Alanine + 45 ATP + 45 CDPglycerol + 45 H2O + UDP-N-acetyl-D-glucosamine + UDP-N-acetyl-D-mannosamine → 45 AMP + 45 CMP + Glycerol teichoic acid n45 unlinked D ala substituted + 91 H+ + 45 Diphosphate + UDP + UMP  (cytosol)
   Genes: dltA and dltB and dltC and dltD and tagA and tagB and tagF and tagG and tagH and tagO
   MetaNetX MNXR143405

9. Glycerol teichoic acid  n45   unlinked  glucose substituted (TECA3S45)
   45 CDPglycerol + H2O + UDP-N-acetyl-D-glucosamine + UDP-N-acetyl-D-mannosamine + 45 UDPglucose → 45 CMP + Glycerol teichoic acid n45 unlinked glucose substituted + 91 H+ + 46 UDP + UMP  (cytosol)
   Genes: tagA and tagB and tagE and tagF and tagG and tagH and tagO
   MetaNetX MNXR143407

Genes: dltA, dltB, dltC, dltD, tagA, tagB, tagF, tagG, tagH, tagO, ggaA, ggaB, tagE